One subsystem of 360115.5 (emmamglass/PATHGENN), a genome-scale metabolic model of Coxiella burnetii RSA 331: 9 reactions and 3 genes.
The model file names no subsystems; reactions are grouped by the subsystem or pathway that their identifiers have in BiGG, VMH, KEGG or MetaCyc, so a group may be only a fragment of its pathway.
Identifiers like cbu:CBU_1158 are KEGG genes, often of other species, which seem to stand in for this genome's matching genes.

reaction | equation | compartment | EC | gene rule | PMID
rxn07323 | 24-Methylenecholesterol => 5-Dehydroepisterol + 2 H+ | cytosol | 1.3.1.21 | cbu:CBU_1158 | -
5alpha-cholest-7-en-3beta-ol, NAD(P)H:oxygen 5-oxidoreductase | Episterol + NADP <=> NADPH + H+ + 5-Dehydroepisterol | cytosol | 1.14.21.6 | hhy:Halhy_6584 | -
R07491 | Episterol <=> 2 H+ + 5-Dehydroepisterol | cytosol | 1.14.21.6, 1.3.3.- | hhy:Halhy_6584 | -
rxn07317 | delta7-Avenasterol <=> 5-Dehydroavenasterol + 2 H+ | cytosol | 1.14.21.6 | hhy:Halhy_6584 | -
rxn07318 | 5-Dehydroavenasterol + 2 H+ <=> Isofucosterol | cytosol | 1.3.1.21 | cbu:CBU_1158 | -
Delta7-Sterol-C5(6)-Desaturase | Lathosterol + NADPH + O2 + H+ => 2 H2O + NADP + Provitamin D3 | cytosol | 1.14.21.6 | hhy:Halhy_6584 | -
Cholesterol:NAD+ delta7-oxidoreductase | Provitamin D3 + NADH + H+ <=> Cholesterol + NAD | cytosol | 1.3.1.21 | cbu:CBU_1158 | -
7-dehydrocholesterol reductase | NADP + Cholesterol <=> NADPH + H+ + Provitamin D3 | cytosol | 1.3.1.21 | cbu:CBU_1158 | -
Delta24(241)-Sterol Reductase | Ergosterol + NADP <=> 5,7,22,24(28)-Ergostatetraenol + NADPH + H+ | cytosol | 1.3.1.71 | cbu:CBU_1206 | -

Subsystem: Steroid biosynthesis